FNEB6-bin-3_model_KBase_model (celawson87/reverseEcology): Nicotinate and nicotinamide metabolism
Organism: an organism or community that the file does not name
8 reactions and 10 genes.
The model file names no subsystems; reactions are grouped by the subsystem or pathway that their identifiers have in BiGG, VMH, KEGG or MetaCyc, so a group may be only a fragment of its pathway.

reaction | equation | compartment | EC | gene rule | PMID
rxn00083_c0: NADPH:NAD+ oxidoreductase (B-specific) | NAD + NADPH ⇌ NADH + NADP | cytosol_0 | 1.6.1.1, 1.6.1.2, 1.6.1.3 | ((FNEB6-bin-3.genome.CDS.1857 or FNEB6-bin-3.genome.CDS.1856 or FNEB6-bin-3.genome.CDS.1401)) or ((FNEB6-bin-3.genome.CDS.1858)) | -
rxn01671_c0: ATP:N-ribosylnicotinamide 5'-phosphotransferase | ATP + N-Ribosylnicotinamide ⇌ ADP + H+ + Nicotinamide ribonucleotide | cytosol_0 | 2.7.1.22 | FNEB6-bin-3.genome.CDS.2690 | -
rxn00105_c0: ATP:nicotinamide-nucleotide adenylyltransferase | ATP + Nicotinamide ribonucleotide ⇌ NAD + PPi | cytosol_0 | 2.7.7.1, 2.7.7.18 | FNEB6-bin-3.genome.CDS.945 | -
rxn00077_c0: ATP:NAD+ 2'-phosphotransferase | ATP + NAD ⇌ NADP + ADP + H+ | cytosol_0 | 2.7.1.23 | FNEB6-bin-3.genome.CDS.2027 | -
rxn00338_c0: L aspartate oxygen oxidoreductase | O2 + L-Aspartate → H2O2 + H+ + Iminoaspartate | cytosol_0 | 1.4.3.16 | FNEB6-bin-3.genome.CDS.2221 | -
rxn02988_c0: glycerone phosphate iminosuccinate alkyltransferase cyclizing | Glycerone-phosphate + Iminoaspartate → 2 H2O + Phosphate + Quinolinate | cytosol_0 | 2.5.1.72 | FNEB6-bin-3.genome.CDS.1636 | -
rxn02402_c0: Nicotinate nucleotide pyrophosphate phosphoribosyltransferase carboxylating | H+ + PRPP + Quinolinate → CO2 + PPi + Nicotinate ribonucleotide | cytosol_0 | 2.4.2.19 | FNEB6-bin-3.genome.CDS.2220 | -
rxn02155_c0: ATP:nicotinamide-nucleotide adenylyltransferase | ATP + Nicotinate ribonucleotide ⇌ PPi + Deamido-NAD | cytosol_0 | 2.7.7.1, 2.7.7.18 | ((FNEB6-bin-3.genome.CDS.945)) or ((FNEB6-bin-3.genome.CDS.945)) | -